A KEGG organism pathway
Organism: Cyclopterus lumpus (lumpfish) (Eukaryotes > Animals > Fishes > other Teleostei) (part 8 of 12)
Projected from a reference pathway through KEGG orthologs, so not all of it need apply to this organism.

Further reactions
Folinic acid <=> 5,10-Methenyltetrahydrofolate. ATP + Folinic acid + H+ <=> ADP + Orthophosphate + 5,10-Methenyltetrahydrofolate (R02301, EC 6.3.3.2). Catalysed by 5-formyltetrahydrofolate cyclo-ligase: mthfs (117728795).
5,10-Methenyltetrahydrofolate <=> 5-Formiminotetrahydrofolate. 5-Formiminotetrahydrofolate + H+ <=> 5,10-Methenyltetrahydrofolate + Ammonia (R02302, EC 4.3.1.4). Catalysed by glutamate formiminotransferase / formiminotetrahydrofolate cyclodeaminase: ftcd.
Tetrahydrofolate <=> 10-Formyltetrahydrofolate. L-Methionyl-tRNA + 10-Formyltetrahydrofolate <=> Tetrahydrofolate + N-Formylmethionyl-tRNA (R03940, EC 2.1.2.9). Catalysed by methionyl-tRNA formyltransferase: mtfmt (117728728).
Tetrahydrofolate <=> 5,10-Methenyltetrahydrofolate. 5'-Phosphoribosylglycinamide + 5,10-Methenyltetrahydrofolate + H2O <=> 5'-Phosphoribosyl-N-formylglycinamide + Tetrahydrofolate (R04326, EC 2.1.2.2). Catalysed by phosphoribosylamine--glycine ligase / phosphoribosylglycinamide formyltransferase / phosphoribosylformylglycinamidine cyclo-ligase: gart.
Folate <=> Tetrahydrofolate. Tetrahydrofolate + 2 NADP+ <=> Folate + 2 NADPH + 2 H+ (R00940, EC 1.5.1.3). Catalysed by dihydrofolate reductase: zgc:153031, dhfr.
Dihydrofolate <=> Folate. Dihydrofolate + NADP+ <=> Folate + NADPH + H+ (R02236, EC 1.5.1.3). Catalysed by dihydrofolate reductase: zgc:153031, dhfr.
L-Methionine <=> 4-Methylthio-2-oxobutanoic acid. L-Methionine + H2O + Oxygen <=> 4-Methylthio-2-oxobutanoic acid + Ammonia + Hydrogen peroxide (R00648, EC 1.4.3.2). Catalysed by L-amino-acid oxidase: il4i1.
Methanethiol <=> Hydrogen sulfide. Methanethiol + Oxygen + H2O <=> Hydrogen sulfide + Formaldehyde + Hydrogen peroxide (R01851, EC 1.8.3.4). Catalysed by methanethiol oxidase: selenbp1 (117745578).
Thiosulfate <=> Sulfite. Thiosulfate + Cyanide ion <=> Sulfite + Thiocyanate (R01931, EC 2.8.1.1). Catalysed by thiosulfate/3-mercaptopyruvate sulfurtransferase: 117730866, zgc:162544.
ADP <=> AMP. ADP + H2O <=> AMP + Orthophosphate (R00122, EC 3.6.1.5). Catalysed by apyrase: 117745770, entpd3, entpd1.
AMP <=> Adenosine. ATP + Adenosine <=> ADP + AMP (R00185, EC 2.7.1.20). Catalysed by adenosine kinase: adka (117744190), adkb (117748456).
Adenosine <=> Adenine. Adenosine + Orthophosphate <=> Adenine + alpha-D-Ribose 1-phosphate (R01561, EC 2.4.2.1). Catalysed by purine-nucleoside phosphorylase: pnp4a, pnp6, pnp5b, pnp5a; purine-nucleoside/S-methyl-5'-thioadenosine phosphorylase / adenosine deaminase: lacc1.
AMP <=> Adenine. AMP + Diphosphate <=> Adenine + 5-Phospho-alpha-D-ribose 1-diphosphate (R00190, EC 2.4.2.7). Catalysed by adenine phosphoribosyltransferase: aprt (117744494).
P1,P4-Bis(5'-adenosyl)tetraphosphate <=> ATP. P1,P4-Bis(5'-adenosyl)tetraphosphate + H2O <=> ATP + AMP (R00184, EC 3.6.1.17). Catalysed by bis(5'-nucleosidyl)-tetraphosphatase: nudt2 (117730543).
ATP <=> AMP. ATP + H2O <=> AMP + Diphosphate (R00087, EC 3.6.1.9). Catalysed by ectonucleotide pyrophosphatase/phosphodiesterase family member 1/3: enpp1, 117739224.
ATP <=> 3',5'-Cyclic AMP. ATP <=> 3',5'-Cyclic AMP + Diphosphate (R00089, EC 4.6.1.1). Catalysed by adenylate cyclase 2: 117739285, adcy2a; adenylate cyclase 3: 117727465, adcy3a; adenylate cyclase 5: adcy5; adenylate cyclase 7: adcy7; adenylate cyclase 8: si:dkey-206f10.1, adcy8; adenylate cyclase 9: 117735526, adcy9a.
3',5'-Cyclic AMP <=> AMP. 3',5'-Cyclic AMP + H2O <=> AMP (R00191, EC 3.1.4.17, 3.1.4.53). Catalysed by cAMP-specific phosphodiesterase 4: 117730105, pde4ba (117730136), pde4a (117734520), pde4d (117736664), 117746141, pde4ca (117746453), 117750316; cGMP-inhibited 3',5'-cyclic phosphodiesterase B: pde3b; dual 3',5'-cyclic-AMP and -GMP phosphodiesterase 11: pde11al, pde11a; calcium/calmodulin-dependent 3',5'-cyclic nucleotide phosphodiesterase: 117730946, 117739009, pde1cb, pde1a; cGMP-dependent 3',5'-cyclic phosphodiesterase: pde2a; high affinity cAMP-specific 3',5'-cyclic phosphodiesterase 7: 117727515, pde7a (117749314); high affinity cAMP-specific and IBMX-insensitive 3',5'-cyclic phosphodiesterase 8: pde8a (117728674), pde8b (117740695); cAMP and cAMP-inhibited cGMP 3',5'-cyclic phosphodiesterase 10: pde10a.
dATP <=> dADP. dATP + Pyruvate <=> dADP + Phosphoenolpyruvate (R01138, EC 2.7.1.40). Catalysed by pyruvate kinase: 117732349, pklr, pkma.
dADP <=> dAMP. ATP + dAMP <=> ADP + dADP (R01547, EC 2.7.4.3). Catalysed by adenylate kinase: 117727449, ak4, ak8, ak2, ak1, ak5, ak7b; adenylate kinase: ak6; adenylate/nucleoside-diphosphate kinase: ak9.
dAMP <=> Deoxyadenosine. dAMP + H2O <=> Deoxyadenosine + Orthophosphate (R02088, EC 3.1.3.5, 3.1.3.89). Catalysed by 5'-nucleotidase: 117727396, nt5c2b, 117732883, 117739206, nt5c2l1, nt5c2a, 117748917, 117751560; 5'-deoxynucleotidase: hddc2; 5'-nucleotidase: nt5e.
Deoxyadenosine <=> Deoxyinosine. Deoxyadenosine + H2O <=> Deoxyinosine + Ammonia (R02556, EC 3.5.4.4). Catalysed by adenosine deaminase: ada; adenosine deaminase CECR1: ada2b, ada2a.
Deoxyadenosine <=> Adenine. Deoxyadenosine + Orthophosphate <=> Adenine + 2-Deoxy-D-ribose 1-phosphate (R02557, EC 2.4.2.1). Catalysed by purine-nucleoside phosphorylase: pnp4a, pnp6, pnp5b, pnp5a.
dAMP <=> Deoxyadenosine. ATP + Deoxyadenosine <=> ADP + dAMP (R02089, EC 2.7.1.76). Catalysed by deoxycitidine/deoxyadenosine/deoxyguanosine kinase: dck, zgc:110540.
Sulfite <=> Sulfate. Sulfite + Oxygen + H2O <=> Sulfate + Hydrogen peroxide (R00533, EC 1.8.3.1). Catalysed by sulfite oxidase: suox (117731167).
Hydrogen sulfide <=> S-Sulfanylglutathione. Hydrogen sulfide + Glutathione + Quinone <=> S-Sulfanylglutathione + Hydroquinone (R11929, EC 1.8.5.8). Catalysed by eukaryotic sulfide quinone oxidoreductase: sqor (117732023).
S-Sulfanylglutathione <=> Sulfite. S-Sulfanylglutathione + Oxygen + H2O <=> Glutathione + Sulfite (R08678, EC 1.13.11.18). Catalysed by sulfur dioxygenase: ethe1 (117745665).
Cob(I)yrinate a,c diamide <=> Adenosyl cobyrinate a,c diamide. Cob(I)yrinate a,c diamide + ATP <=> Adenosyl cobyrinate a,c diamide + Triphosphate (R05220, EC 2.5.1.17). Catalysed by cob(I)alamin adenosyltransferase: mmab.
1-(5'-Phosphoribosyl)-5-amino-4-imidazolecarboxamide <=> 5-Amino-4-imidazolecarboxyamide. 1-(5'-Phosphoribosyl)-5-amino-4-imidazolecarboxamide + Diphosphate <=> 5-Amino-4-imidazolecarboxyamide + 5-Phospho-alpha-D-ribose 1-diphosphate (R04378, EC 2.4.2.7). Catalysed by adenine phosphoribosyltransferase: aprt.
Hypoxanthine <=> Deoxyinosine. Deoxyinosine + Orthophosphate <=> Hypoxanthine + 2-Deoxy-D-ribose 1-phosphate (R02748, EC 2.4.2.1). Catalysed by purine-nucleoside phosphorylase: pnp4a, pnp6, pnp5b, pnp5a.
IMP <=> Hypoxanthine. IMP + Diphosphate <=> Hypoxanthine + 5-Phospho-alpha-D-ribose 1-diphosphate (R01132, EC 2.4.2.8). Catalysed by hypoxanthine phosphoribosyltransferase: hprt1l, hprt1.
IMP <=> GMP. IMP + Ammonia + NADP+ <=> GMP + NADPH + H+ (R01134, EC 1.7.1.7). Catalysed by GMP reductase: gmpr (117738988), gmpr2 (117747408).
Dimethylallyl diphosphate <=> tRNA containing 6-isopentenyladenosine. Dimethylallyl diphosphate + tRNA adenine <=> Diphosphate + tRNA containing 6-isopentenyladenosine (R01122, EC 2.5.1.75). Catalysed by tRNA dimethylallyltransferase: trit1 (117739502).
3-Methyl-2-oxobutanoic acid <=> [Dihydrolipoyllysine-residue (2-methylpropanoyl)transferase] S-(2-methylpropanoyl)dihydrolipoyllysine. 3-Methyl-2-oxobutanoic acid + Enzyme N6-(lipoyl)lysine <=> [Dihydrolipoyllysine-residue (2-methylpropanoyl)transferase] S-(2-methylpropanoyl)dihydrolipoyllysine + CO2 (R01701, EC 1.2.4.4). Catalysed by 2-oxoisovalerate dehydrogenase E1 component subunit alpha: bckdha; 2-oxoisovalerate dehydrogenase E1 component subunit beta: bckdhb.
2-Oxobutanoate <=> 2-(alpha-Hydroxypropyl)thiamine diphosphate. 2-Oxobutanoate + Thiamin diphosphate <=> 2-(alpha-Hydroxypropyl)thiamine diphosphate + CO2 (R10996, EC 1.2.4.4). Catalysed by 2-oxoisovalerate dehydrogenase E1 component subunit alpha: bckdha; 2-oxoisovalerate dehydrogenase E1 component subunit beta: bckdhb.
2-(alpha-Hydroxypropyl)thiamine diphosphate <=> Enzyme N6-(S-propyldihydrolipoyl)lysine. 2-(alpha-Hydroxypropyl)thiamine diphosphate + Enzyme N6-(lipoyl)lysine <=> Enzyme N6-(S-propyldihydrolipoyl)lysine + Thiamin diphosphate (R10997, EC 1.2.4.4). Catalysed by 2-oxoisovalerate dehydrogenase E1 component subunit alpha: bckdha; 2-oxoisovalerate dehydrogenase E1 component subunit beta: bckdhb.
(S)-3-Methyl-2-oxopentanoic acid <=> [Dihydrolipoyllysine-residue (2-methylpropanoyl)transferase] S-(2-methylbutanoyl)dihydrolipoyllysine. (S)-3-Methyl-2-oxopentanoic acid + Enzyme N6-(lipoyl)lysine <=> [Dihydrolipoyllysine-residue (2-methylpropanoyl)transferase] S-(2-methylbutanoyl)dihydrolipoyllysine + CO2 (R04225, EC 1.2.4.4). Catalysed by 2-oxoisovalerate dehydrogenase E1 component subunit alpha: bckdha; 2-oxoisovalerate dehydrogenase E1 component subunit beta: bckdhb.
(S)-2-Methylbutanoyl-CoA <=> [Dihydrolipoyllysine-residue (2-methylpropanoyl)transferase] S-(2-methylbutanoyl)dihydrolipoyllysine. (S)-2-Methylbutanoyl-CoA + Enzyme N6-(dihydrolipoyl)lysine <=> CoA + [Dihydrolipoyllysine-residue (2-methylpropanoyl)transferase] S-(2-methylbutanoyl)dihydrolipoyllysine (R03174, EC 2.3.1.168). Catalysed by 2-oxoisovalerate dehydrogenase E2 component (dihydrolipoyl transacylase): dbt.
alpha-D-Glucose <=> D-Fructose (R00878, EC 5.3.1.5). Catalysed by xylose isomerase: 117728006.
D-Fructose <=> D-Fructose 6-phosphate. ATP + D-Fructose <=> ADP + D-Fructose 6-phosphate (R00760, EC 2.7.1.1). Catalysed by hexokinase: 117732476, hk2, 117743134, 117747706, 117747721.
D-Fructose <=> D-Fructose 1-phosphate. ATP + D-Fructose <=> ADP + D-Fructose 1-phosphate (R00866, EC 2.7.1.3). Catalysed by ketohexokinase: khk (117730428).
D-Fructose 1-phosphate <=> Glycerone phosphate. D-Fructose 1-phosphate <=> Glycerone phosphate + D-Glyceraldehyde (R02568, EC 4.1.2.13). Catalysed by fructose-bisphosphate aldolase, class I: 117734716, aldob, aldoca, aldocb, aldoab.
alpha-D-Glucose <=> beta-D-Glucose (R01602, EC 5.1.3.3). Catalysed by aldose 1-epimerase: galm.
beta-D-Glucose <=> beta-D-Glucose 6-phosphate. ATP + beta-D-Glucose <=> ADP + beta-D-Glucose 6-phosphate (R01600, EC 2.7.1.1, 2.7.1.2). Catalysed by hexokinase: 117732476, hk2, 117743134, 117747706, 117747721; glucokinase: 117736413.
beta-D-Glucose <=> beta-D-Glucose 6-phosphate. beta-D-Glucose + ADP <=> beta-D-Glucose 6-phosphate + AMP (R09086, EC 2.7.1.147). Catalysed by ADP-dependent glucokinase: adpgk, adpgk2.
alpha-D-Glucose <=> Dextrin. Dextrin + H2O <=> D-Glucose + Dextrin (R01791, EC 3.2.1.3). Catalysed by maltase-glucoamylase: si (117741804).
alpha-D-Glucose 6-phosphate <=> alpha-D-Glucose. alpha-D-Glucose 6-phosphate + H2O <=> alpha-D-Glucose + Orthophosphate (R01788, EC 3.1.3.9). Catalysed by glucose-6-phosphatase: g6pc3 (117748521), g6pca.2 (117749127), g6pca.1 (117749128).
(Man)1 (Ser/Thr)1 <=> (GlcNAc)1 (Man)1 (Ser/Thr)1. UDP-N-acetyl-D-glucosamine + G13027 <=> UDP + G13026 (R07619, EC 2.4.1.-). Catalysed by beta-1,2-N-acetylglucosaminyltransferase: pomgnt1 (117729826).
(GlcNAc)1 (Man)1 (Ser/Thr)1 <=> (GlcNAc)2 (Man)1 (Ser/Thr)1. UDP-N-acetyl-D-glucosamine + G13026 <=> UDP + G13028 (R07621, EC 2.4.1.-). Catalysed by mannosyl alpha-1,6-glycoprotein beta-1,6-N-acetyl-glucosaminyltransferase, isozyme B: mgat5b.
CTP <=> CMP. CTP + H2O <=> CMP + Diphosphate (R00515, EC 3.6.1.9, 3.6.1.-). Catalysed by ectonucleotide pyrophosphatase/phosphodiesterase family member 1/3: enpp1, 117739224; putative bifunctional nucleoside triphosphate pyrophosphatase / methyltransferase: asmtl (117750993).
CMP <=> Cytidine. CMP + H2O <=> Cytidine + Orthophosphate (R00511, EC 3.1.3.5, 3.1.3.91). Catalysed by 5'-nucleotidase: 117727396, nt5c2b, 117732883, 117739206, nt5c2l1, nt5c2a, 117748917, 117751560; 5'-nucleotidase: nt5e; 7-methylguanosine nucleotidase: 117735072, nt5c3a (117745146), 117748859.
Cytidine <=> Uridine. Cytidine + H2O <=> Uridine + Ammonia (R01878, EC 3.5.4.5). Catalysed by cytidine deaminase: cdab (117730361), zgc:103586 (117747846).
Malonate <=> Malonyl-CoA. ATP + Malonate + CoA <=> AMP + Diphosphate + Malonyl-CoA (R12300, EC 6.2.1.76, 6.2.1.-). Catalysed by malonyl-CoA/methylmalonyl-CoA synthetase: acsf3.
Uracil <=> Pseudouridine 5'-phosphate. Uracil + D-Ribose 5-phosphate <=> Pseudouridine 5'-phosphate + H2O (R01055, EC 4.2.1.70). Catalysed by pseudouridylate synthase / pseudouridine kinase: zgc:136858 (117732229).
CMP <=> Cytidine. ATP + Cytidine <=> ADP + CMP (R00513, EC 2.7.1.48). Catalysed by uridine kinase: si:ch211-243j20.2 (117727779), uck2a (117729885), uckl1a (117733894), 117734071, uck2b (117746251).
CMP <=> Cytidine. UTP + Cytidine <=> UDP + CMP (R00516). Catalysed by uridine kinase: si:ch211-243j20.2, uck2a, uckl1a, 117734071, uck2b.
CMP <=> Cytidine. GTP + Cytidine <=> GDP + CMP (R00517, EC 2.7.1.48). Catalysed by uridine kinase: si:ch211-243j20.2, uck2a, uckl1a, 117734071, uck2b.
CMP <=> Cytidine. dATP + Cytidine <=> dADP + CMP (R01548). Catalysed by uridine kinase: si:ch211-243j20.2, uck2a, uckl1a, 117734071, uck2b.
CMP <=> Cytidine. dGTP + Cytidine <=> dGDP + CMP (R02091). Catalysed by uridine kinase: si:ch211-243j20.2, uck2a, uckl1a, 117734071, uck2b.
CMP <=> Cytidine. dCTP + Cytidine <=> dCDP + CMP (R02371). Catalysed by uridine kinase: si:ch211-243j20.2, uck2a, uckl1a, 117734071, uck2b.
CMP <=> Cytidine. dUTP + Cytidine <=> dUDP + CMP (R02372). Catalysed by uridine kinase: si:ch211-243j20.2, uck2a, uckl1a, 117734071, uck2b.
CTP <=> CDP. CTP + H2O <=> CDP + Orthophosphate (R00569, EC 3.6.1.5). Catalysed by apyrase: 117745770, entpd3, entpd1.
CDP <=> CMP. ATP + CMP <=> ADP + CDP (R00512, EC 2.7.4.14). Catalysed by UMP-CMP kinase: cmpk1; UMP-CMP kinase 2, mitochondrial: cmpk2.
CDP <=> CMP. CDP + H2O <=> CMP + Orthophosphate (R00514, EC 3.6.1.5). Catalysed by apyrase: 117745770, entpd3, entpd1.
dCTP <=> dCMP. dCTP + H2O <=> dCMP + Diphosphate (R01668, EC 3.6.1.12). Catalysed by dCTP diphosphatase: dctpp1 (117736102).
UTP <=> UDP. UTP + H2O <=> UDP + Orthophosphate (R00159, EC 3.6.1.5). Catalysed by apyrase: 117745770, entpd3, entpd1.
dUDP <=> dUMP. ATP + dUMP <=> ADP + dUDP (R02098, EC 2.7.4.9). Catalysed by dTMP kinase: dtymk.
dUMP <=> dCMP. dCMP + H2O <=> dUMP + Ammonia (R01663, EC 3.5.4.12). Catalysed by dCMP deaminase: dctd (117728617).
L-Lysine + Biotin <=> Biocytin. Biocytin + H2O <=> Biotin + L-Lysine (R01077, EC 3.5.1.12). Catalysed by biotinidase: btd (117738939).
D-Proline <=> 1-Pyrroline-2-carboxylate. D-Proline + Oxygen <=> 1-Pyrroline-2-carboxylate + Hydrogen peroxide (R02894, EC 1.4.3.3). Catalysed by D-amino-acid oxidase: 117736257.
Cadaverine <=> 5-Aminopentanal. Cadaverine + H2O + Oxygen <=> 5-Aminopentanal + Ammonia + Hydrogen peroxide (R06740, EC 1.4.3.21). Catalysed by primary-amine oxidase: aoc2 (117735216).
(S)-2,3,4,5-Tetrahydropyridine-2-carboxylate <=> L-Pipecolate. L-Pipecolate + Oxygen <=> (S)-2,3,4,5-Tetrahydropyridine-2-carboxylate + Hydrogen peroxide (R02204, EC 1.5.3.7). Catalysed by sarcosine oxidase / L-pipecolate oxidase: pipox.
D-Serine <=> Pyruvate. D-Serine <=> Pyruvate + Ammonia (R00221, EC 4.3.1.18). Catalysed by D-serine ammonia-lyase: zgc:162816 (117746301).
L-Serine <=> Dehydroalanine. L-Serine <=> Dehydroalanine + H2O (R00590, EC 4.3.1.17). Catalysed by L-serine/L-threonine ammonia-lyase: 117736599, sdsl.
L-Serine <=> L-Cysteine. L-Serine + Hydrogen sulfide <=> L-Cysteine + H2O (R00891, EC 4.2.1.22). Catalysed by cystathionine beta-synthase: 117742512.
L-Serine <=> 5,10-Methylenetetrahydromethanopterin. L-Serine + 5,6,7,8-Tetrahydromethanopterin <=> 5,10-Methylenetetrahydromethanopterin + Glycine + H2O (R09099, EC 2.1.2.1). Catalysed by glycine hydroxymethyltransferase: shmt2, 117733571, shmt1.
UDP-N-acetyl-alpha-D-glucosamine <=> Chitin. UDP-N-acetyl-alpha-D-glucosamine + Chitin <=> UDP + Chitin (R02335, EC 2.4.1.16). Catalysed by chitin synthase: 117738739, 117738747, chs1 (117751637).
Chitin <=> N-Acetyl-D-glucosamine. Chitin + H2O <=> N-Acetyl-D-glucosamine + Chitin (R01206, EC 3.2.1.14). Catalysed by chitinase: 117730802, 117730813, 117730828, 117730839, chia.1 (117730880), 117733247, 117733690, 117733911.
N-Acetyl-D-glucosamine <=> N-Acetyl-D-mannosamine (R01207, EC 5.1.3.8). Catalysed by N-acylglucosamine 2-epimerase: renbp (117734064).
Chitin <=> Chitobiose. Chitin + H2O <=> Chitobiose + Chitin (R02334, EC 3.2.1.14). Catalysed by chitinase: 117730802, 117730813, 117730828, 117730839, chia.1, 117733247, 117733690, 117733911.
Chitobiose <=> N-Acetyl-D-glucosamine. Chitobiose + H2O <=> 2 N-Acetyl-D-glucosamine (R00022, EC 3.2.1.52). Catalysed by hexosaminidase: hexa, 117740801.
Uroporphyrinogen I <=> Coproporphyrinogen I. Uroporphyrinogen I <=> Coproporphyrinogen I + 4 CO2 (R04972, EC 4.1.1.37). Catalysed by uroporphyrinogen decarboxylase: urod.
Heme <=> Biliverdin. Heme + 3 [Reduced NADPH---hemoprotein reductase] + 3 Oxygen <=> Biliverdin + CO + Fe2+ + 3 [Oxidized NADPH---hemoprotein reductase] + 3 H2O (R00311, EC 1.14.14.18). Catalysed by heme oxygenase 1: 117728858, hmox1a (117735275); heme oxygenase 2: hmox2b (117734845).
Heme <=> Cytochrome c. Cytochrome c <=> Apocytochrome c + Heme (R02480, EC 4.4.1.17). Catalysed by cytochrome c heme-lyase: 117749727.
Heme <=> Heme O. Heme + H2O + trans,trans-Farnesyl diphosphate <=> Heme O + Diphosphate (R07411, EC 2.5.1.141). Catalysed by heme o synthase: cox10 (117749053).
Heme O <=> Heme A. Heme O + H2O + 2 Acceptor <=> Heme A + 2 Reduced acceptor (R07412, EC 1.17.99.9). Catalysed by heme a synthase: cox15 (117743837).
L-Proline <=> Hydroxyproline. L-Proline + 2-Oxoglutarate + Oxygen <=> Hydroxyproline + Succinate + CO2 (R01252, EC 1.14.11.2). Catalysed by prolyl 4-hydroxylase: p4ha3 (117741546), 117741778, p4ha2 (117742477), p4ha1b (117744163), 117748359.
Hydroxyproline <=> L-1-Pyrroline-3-hydroxy-5-carboxylate. Hydroxyproline + NAD+ <=> L-1-Pyrroline-3-hydroxy-5-carboxylate + NADH + H+ (R03291, EC 1.5.1.2). Catalysed by pyrroline-5-carboxylate reductase: pycr3, pycr1a, pycr1b.
Hydroxyproline <=> L-1-Pyrroline-3-hydroxy-5-carboxylate. Hydroxyproline + NADP+ <=> L-1-Pyrroline-3-hydroxy-5-carboxylate + NADPH + H+ (R03293, EC 1.5.1.2). Catalysed by pyrroline-5-carboxylate reductase: pycr3, pycr1a, pycr1b.
alpha-D-Ribose 1-phosphate <=> D-Ribose 5-phosphate (R01057, EC 5.4.2.2, 5.4.2.7). Catalysed by phosphoglucomutase: pgm1, 117746617; phosphoglucomutase / phosphopentomutase: pgm2.
UMP <=> UTP. UTP + H2O <=> UMP + Diphosphate (R00662, EC 3.6.1.9, 3.6.1.-). Catalysed by ectonucleotide pyrophosphatase/phosphodiesterase family member 1/3: enpp1, 117739224; putative bifunctional nucleoside triphosphate pyrophosphatase / methyltransferase: asmtl.
UMP <=> Uridine. UMP + H2O <=> Uridine + Orthophosphate (R00963, EC 3.1.3.5). Catalysed by 5'-nucleotidase: 117727396, nt5c2b, 117732883, 117739206, nt5c2l1, nt5c2a, 117748917, 117751560; 5'-nucleotidase: nt5e.
UMP <=> Uridine. UTP + Uridine <=> UDP + UMP (R00967). Catalysed by uridine kinase: si:ch211-243j20.2, uck2a, uckl1a, 117734071, uck2b.
UMP <=> Uridine. GTP + Uridine <=> GDP + UMP (R00968, EC 2.7.1.48). Catalysed by uridine kinase: si:ch211-243j20.2, uck2a, uckl1a, 117734071, uck2b.
UMP <=> Uridine. ITP + Uridine <=> IDP + UMP (R00970). Catalysed by uridine kinase: si:ch211-243j20.2, uck2a, uckl1a, 117734071, uck2b.
UMP <=> Uridine. dGTP + Uridine <=> dGDP + UMP (R01880). Catalysed by uridine kinase: si:ch211-243j20.2, uck2a, uckl1a, 117734071, uck2b.
UMP <=> Uridine. dTTP + Uridine <=> dTDP + UMP (R02097). Catalysed by uridine kinase: si:ch211-243j20.2, uck2a, uckl1a, 117734071, uck2b.
UMP <=> Uridine. dCTP + Uridine <=> dCDP + UMP (R02327). Catalysed by uridine kinase: si:ch211-243j20.2, uck2a, uckl1a, 117734071, uck2b.
UMP <=> Uridine. dUTP + Uridine <=> dUDP + UMP (R02332). Catalysed by uridine kinase: si:ch211-243j20.2, uck2a, uckl1a, 117734071, uck2b.
Riboflavin <=> FMN. FMN + H2O <=> Riboflavin + Orthophosphate (R00548, EC 3.1.3.2). Catalysed by tartrate-resistant acid phosphatase type 5: acp5a (117729535), 117749945; low molecular weight phosphotyrosine protein phosphatase: acp1; lysosomal acid phosphatase: acp2 (117745664).
FAD <=> FMN. FAD + H2O <=> AMP + FMN (R00160, EC 3.6.1.9). Catalysed by ectonucleotide pyrophosphatase/phosphodiesterase family member 1/3: enpp1, 117739224.
Thiamin diphosphate <=> Thiamin monophosphate. Thiamin diphosphate + H2O <=> Thiamin monophosphate + Orthophosphate (R00615, EC 3.6.1.15). Catalysed by nucleoside-triphosphatase: ntpcr.
Thiamin diphosphate <=> Thiamin triphosphate. Thiamin triphosphate + H2O <=> Thiamin diphosphate + Orthophosphate (R00618, EC 3.6.1.28). Catalysed by thiamine-triphosphatase: thtpa (117749597).
Thiamin diphosphate <=> Thiamin triphosphate. Thiamin diphosphate + ADP <=> Thiamin triphosphate + AMP (R11319, EC 2.7.4.3). Catalysed by adenylate kinase: 117727449, ak4, ak8, ak2, ak1, ak5, ak7b.
1-Phosphatidyl-D-myo-inositol <=> Inositol 1-phosphate. 1-Phosphatidyl-D-myo-inositol + H2O <=> Inositol 1-phosphate + 1,2-Diacyl-sn-glycerol (R03332, EC 3.1.4.11, 4.6.1.13). Catalysed by phosphatidylinositol phospholipase C, gamma-1: 117729444, plcg1; 1-phosphatidylinositol phosphodiesterase: 117728154, si:dkey-266f7.9 (117739140); phosphatidylinositol phospholipase C, delta: plcd3a, plcd4a, 117747077, 117748676, plcd1a, plcd4b; phosphatidylinositol phospholipase C, beta: plcb2, 117727266, 117727721, 117743988, plcb3; phosphatidylinositol phospholipase C, gamma-2: plcg2; phosphatidylinositol phospholipase C, epsilon: plce1; phosphatidylinositol phospholipase C, zeta: 117732410; phosphatidylinositol phospholipase C, eta: plch2b, 117734015, plch1.
Inositol 1-phosphate <=> myo-Inositol. Inositol 1-phosphate + H2O <=> myo-Inositol + Orthophosphate (R01185, EC 3.1.3.25). Catalysed by myo-inositol-1(or 4)-monophosphatase: impa1, 117749606, 117749647.
myo-Inositol + CDP-diacylglycerol <=> 1-Phosphatidyl-D-myo-inositol. CDP-diacylglycerol + myo-Inositol <=> CMP + 1-Phosphatidyl-D-myo-inositol (R01802, EC 2.7.8.11). Catalysed by CDP-diacylglycerol--inositol 3-phosphatidyltransferase: cdipt (117735390).
1-Phosphatidyl-D-myo-inositol <=> 1-Phosphatidyl-1D-myo-inositol 3-phosphate. ATP + 1-Phosphatidyl-D-myo-inositol <=> ADP + 1-Phosphatidyl-1D-myo-inositol 3-phosphate (R03362, EC 2.7.1.137, 2.7.1.154). Catalysed by phosphatidylinositol 3-kinase: pik3c3 (117747790); phosphatidylinositol-4-phosphate 3-kinase: pik3c2b (117730401), pik3c2g (117731766), pik3c2a (117731808).
1-Phosphatidyl-D-myo-inositol <=> 1-Phosphatidyl-1D-myo-inositol 3-phosphate. 1-Phosphatidyl-1D-myo-inositol 3-phosphate + H2O <=> 1-Phosphatidyl-D-myo-inositol + Orthophosphate (R03363, EC 3.1.3.64, 3.1.3.67). Catalysed by myotubularin: mtm1 (117747448); phosphatidylinositol-3,4,5-trisphosphate 3-phosphatase and dual-specificity protein phosphatase PTEN: ptena (117743829), ptenb (117748371).
1-Phosphatidyl-D-myo-inositol <=> 1-Phosphatidyl-1D-myo-inositol 4-phosphate. 1-Phosphatidyl-1D-myo-inositol 4-phosphate + H2O <=> 1-Phosphatidyl-D-myo-inositol + Orthophosphate (R11680, EC 3.1.3.-). Catalysed by phosphatidylinositol 4-phosphatase: sacm1lb (117728012), sacm1la (117738684); phosphatidylinositol 4-phosphatase: inpp5f (117743969).
1-Phosphatidyl-1D-myo-inositol 4-phosphate <=> 1-Phosphatidyl-D-myo-inositol 4,5-bisphosphate. 1-Phosphatidyl-D-myo-inositol 4,5-bisphosphate + H2O <=> 1-Phosphatidyl-1D-myo-inositol 4-phosphate + Orthophosphate (R04404, EC 3.1.3.36). Catalysed by inositol polyphosphate 5-phosphatase INPP5B/F: ocrl (117737186), inpp5b (117745660); synaptojanin: synj1 (117742262).
1-Phosphatidyl-1D-myo-inositol 4-phosphate <=> 1-Phosphatidyl-1D-myo-inositol 3,4-bisphosphate. ATP + 1-Phosphatidyl-1D-myo-inositol 4-phosphate <=> ADP + 1-Phosphatidyl-1D-myo-inositol 3,4-bisphosphate (R05795, EC 2.7.1.154). Catalysed by phosphatidylinositol-4-phosphate 3-kinase: pik3c2b, pik3c2g, pik3c2a.
1-Phosphatidyl-1D-myo-inositol 3,4-bisphosphate <=> 1-Phosphatidyl-1D-myo-inositol 3-phosphate. 1-Phosphatidyl-1D-myo-inositol 3,4-bisphosphate + H2O <=> 1-Phosphatidyl-1D-myo-inositol 3-phosphate + Orthophosphate (R07299, EC 3.1.3.66). Catalysed by inositol polyphosphate-4-phosphatase: inpp4b, 117740797, 117748096, inpp4aa.
(GlcN)1 (Ino(acyl)-P)1 (Man)4 (EtN)1 (P)1 <=> (GlcN)1 (Ino(acyl)-P)1 (Man)4 (EtN)2 (P)2. Phosphatidylethanolamine + G00140 <=> 1,2-Diacyl-sn-glycerol + G00141 (R05923, EC 2.7.-.-). Catalysed by GPI ethanolamine phosphate transferase 2/3 subunit F: pigf; GPI ethanolamine phosphate transferase 3 subunit O: pigo.
(GlcN)1 (Ino(acyl)-P)1 (Man)4 (EtN)2 (P)2 <=> (GlcN)1 (Ino(acyl)-P)1 (Man)4 (EtN)3 (P)3. Phosphatidylethanolamine + G00141 <=> 1,2-Diacyl-sn-glycerol + G00151 (R05924, EC 2.7.-.-). Catalysed by GPI ethanolamine phosphate transferase 2/3 subunit F: pigf; ethanolamine phosphate transferase 2 subunit G: pigg.
2-Polyprenyl-6-methoxyphenol <=> 2-Polyprenyl-6-methoxy-1,4-benzoquinone. 2-Polyprenyl-6-methoxyphenol + Oxygen <=> 2-Polyprenyl-6-methoxy-1,4-benzoquinone + H2O (R08773, EC 1.14.13.-). Catalysed by 4-hydroxy-3-polyprenylbenzoate 5-hydroxylase / 2-methoxy-6-polyprenylphenol 4-hydroxylase: coq6.
2-Polyprenyl-6-methoxy-1,4-benzoquinone <=> 2-Polyprenyl-3-methyl-6-methoxy-1,4-benzoquinone. 2-Polyprenyl-6-methoxy-1,4-benzoquinone + S-Adenosyl-L-methionine <=> 2-Polyprenyl-3-methyl-6-methoxy-1,4-benzoquinone + S-Adenosyl-L-homocysteine (R08774). Catalysed by 2-methoxy-6-polyprenyl-1,4-benzoquinol methylase: coq5.
2-Polyprenyl-3-methyl-6-methoxy-1,4-benzoquinone <=> 2-Polyprenyl-3-methyl-5-hydroxy-6-methoxy-1,4-benzoquinone. 2-Polyprenyl-3-methyl-6-methoxy-1,4-benzoquinone + Reduced acceptor + Oxygen <=> 2-Polyprenyl-3-methyl-5-hydroxy-6-methoxy-1,4-benzoquinone + Acceptor + H2O (R08775, EC 1.14.13.-). Catalysed by 3-demethoxyubiquinol 3-hydroxylase: coq7.
L-Homocysteine <=> L-Methionine. S-Methyl-L-methionine + L-Homocysteine <=> 2 L-Methionine (R11063, EC 2.1.1.10). Catalysed by homocysteine S-methyltransferase: zgc:172121 (117729571).
UDP-glucose <=> D-Glucose 1-phosphate. UDP-glucose + H2O <=> UMP + D-Glucose 1-phosphate (R00287, EC 3.6.1.9). Catalysed by ectonucleotide pyrophosphatase/phosphodiesterase family member 1/3: enpp1, 117739224.
Sucrose <=> D-Glucose + D-Fructose. Sucrose + H2O <=> D-Fructose + D-Glucose (R00801, EC 3.2.1.20). Catalysed by maltase-glucoamylase: si; lysosomal alpha-glucosidase: si:ch73-12o23.1 (117748776); neutral alpha-glucosidase C: ganc (117725367).
alpha,alpha-Trehalose <=> D-Glucose. alpha,alpha-Trehalose + H2O <=> 2 D-Glucose (R00010, EC 3.2.1.28). Catalysed by alpha,alpha-trehalase: treh (117742005).
Cellobiose <=> D-Glucose. Cellobiose + H2O <=> 2 D-Glucose (R00306, EC 3.2.1.21). Catalysed by beta-glucosidase: gba3.
Cellodextrin <=> Cellobiose. Cellodextrin + (n-2) H2O <=> (n-2) D-Glucose + Cellobiose (R02887, EC 3.2.1.21). Catalysed by beta-glucosidase: gba3.
beta-D-Glucoside <=> D-Glucose. beta-D-Glucoside + H2O <=> D-Glucose + ROH (R03527, EC 3.2.1.21). Catalysed by beta-glucosidase: gba3.
UDP-glucuronate <=> D-Glucuronate. UDP-glucuronate + H2O <=> UDP + D-Glucuronate (R08615, EC 2.4.1.17). Catalysed by glucuronosyltransferase: 117732098, 117732491, 117735868, 117736779, 117736891, ugt5d1, 117746108, 117748143, ugt5g1, 117748157, 117749185, 117750288, 117750916.
D-Glucuronolactone <=> D-Glucarate. D-Glucuronolactone + NAD+ + 2 H2O <=> D-Glucarate + NADH + H+ (R02957, EC 1.2.1.3). Catalysed by aldehyde dehydrogenase (NAD+): 117727929, 117727976, 117728097, 117728191, aldh16a1, aldh3a2b; aldehyde dehydrogenase family 9 member A1: aldh9a1a.1, aldh9a1b; aldehyde dehydrogenase family 7 member A1: aldh7a1.
L-Arabitol <=> L-Arabinose. L-Arabitol + NAD+ <=> L-Arabinose + NADH + H+ (R01758, EC 1.1.1.21). Catalysed by aldehyde reductase: 117725976.
L-Arabitol <=> L-Arabinose. L-Arabitol + NADP+ <=> L-Arabinose + NADPH + H+ (R01759, EC 1.1.1.21). Catalysed by aldehyde reductase: 117725976.
(GlcNAc)3 (Man)3 (Asn)1 <=> (GlcNAc)3 (LFuc)1 (Man)3 (Asn)1. GDP-L-fucose + G00014 <=> GDP + G10770 (R09319, EC 2.4.1.68). Catalysed by glycoprotein 6-alpha-L-fucosyltransferase: fut8b.
(Gal)1 (GlcNAc)3 (LFuc)1 (Man)3 (Asn)1 <=> (Gal)1 (GlcNAc)2 (LFuc)1 (Man)3 (Asn)1. G13057 + H2O <=> N-Acetyl-D-glucosamine + G13058 (R09323, EC 3.2.1.52). Catalysed by hexosaminidase: hexd (117748923).
Indole-3-acetaldehyde <=> Indole-3-acetate. Indole-3-acetaldehyde + NAD+ + H2O <=> Indole-3-acetate + NADH + H+ (R02678, EC 1.2.1.3). Catalysed by aldehyde dehydrogenase (NAD+): 117727929, 117727976, 117728097, 117728191, aldh16a1, aldh3a2b; aldehyde dehydrogenase family 9 member A1: aldh9a1a.1, aldh9a1b; aldehyde dehydrogenase family 7 member A1: aldh7a1.
L-Tryptophan <=> Indolepyruvate. L-Tryptophan + H2O + Oxygen <=> Indolepyruvate + Ammonia + Hydrogen peroxide (R00677, EC 1.4.3.2). Catalysed by L-amino-acid oxidase: il4i1.
3,4-Dihydroxyphenylacetaldehyde <=> 3,4-Dihydroxyphenylacetate. 3,4-Dihydroxyphenylacetaldehyde + NAD+ + H2O <=> 3,4-Dihydroxyphenylacetate + NADH + H+ (R03300, EC 1.2.1.5). Catalysed by aldehyde dehydrogenase (NAD(P)+): aldh3b1, aldh3b4.
3,4-Dihydroxyphenylacetaldehyde <=> 3,4-Dihydroxyphenylacetate. 3,4-Dihydroxyphenylacetaldehyde + NADP+ + H2O <=> 3,4-Dihydroxyphenylacetate + NADPH + H+ (R03302, EC 1.2.1.5). Catalysed by aldehyde dehydrogenase (NAD(P)+): aldh3b1, aldh3b4.
L-Formylkynurenine <=> Formylanthranilate. L-Formylkynurenine + H2O <=> Formylanthranilate + L-Alanine (R03936, EC 3.7.1.3). Catalysed by kynureninase: kynu.
Anthranilate <=> L-Kynurenine. L-Kynurenine + H2O <=> Anthranilate + L-Alanine (R00987, EC 3.7.1.3). Catalysed by kynureninase: kynu.
L-Kynurenine <=> 4-(2-Aminophenyl)-2,4-dioxobutanoate. L-Kynurenine + 2-Oxoglutarate <=> 4-(2-Aminophenyl)-2,4-dioxobutanoate + L-Glutamate (R01956, EC 2.6.1.7). Catalysed by kynurenine---oxoglutarate transaminase / cysteine-S-conjugate beta-lyase / glutamine---phenylpyruvate transaminase: 117730007, 117740871, 117740872, kyat1; kynurenine/2-aminoadipate aminotransferase: aadat.
3-Hydroxyanthranilate <=> Cinnavalininate. 2 3-Hydroxyanthranilate + 4 Oxygen <=> Cinnavalininate + 2 Superoxide + 2 Hydrogen peroxide + 2 H+ (R02670, EC 1.11.1.6). Catalysed by catalase: cat.
Nicotinate D-ribonucleotide <=> Nicotinate. Nicotinate D-ribonucleotide + Diphosphate + ADP + Orthophosphate <=> Nicotinate + 5-Phospho-alpha-D-ribose 1-diphosphate + ATP + H2O + H+ (R01724, EC 6.3.4.21). Catalysed by nicotinate phosphoribosyltransferase: naprt (117729445).
1-Methylnicotinamide <=> N1-Methyl-4-pyridone-5-carboxamide. 1-Methylnicotinamide + Oxygen + H2O <=> N1-Methyl-4-pyridone-5-carboxamide + Hydrogen peroxide + H+ (R04085, EC 1.2.3.1). Catalysed by aldehyde oxidase: aox6.
1-Methylnicotinamide <=> N1-Methyl-2-pyridone-5-carboxamide. 1-Methylnicotinamide + Oxygen + H2O <=> N1-Methyl-2-pyridone-5-carboxamide + Hydrogen peroxide + H+ (R08408, EC 1.2.3.1). Catalysed by aldehyde oxidase: aox6.
Nicotinate D-ribonucleotide <=> Deamino-NAD+. Deamino-NAD+ + H2O <=> AMP + Nicotinate D-ribonucleotide (R03004, EC 3.6.1.22, 3.6.1.9). Catalysed by ectonucleotide pyrophosphatase/phosphodiesterase family member 1/3: enpp1, 117739224; NAD+ diphosphatase: nudt12 (117736706).

Name of this pathway: Metabolic pathways - Cyclopterus lumpus (lumpfish)
KEGG pathway clum01100
